Phenylobacterium-zucineum (paromita98/RECONSTRUCTION-OF-GENOME-SCALE-METABOLIC-MODEL): photorespiration III
Organism: Phenylobacterium zucineum
7 reactions and 5 genes.

- NAD + Glycolate -> H+ + Glyoxalate + NADH in the cytosol. Glycolate:NAD+ oxidoreductase (EC 1.1.1.26), encoded by NC_011144_1_26441_27406.
- NAD + Glycerate <-> H+ + NADH + Hydroxypyruvate in the cytosol. D-Glycerate:NAD+ 2-oxidoreductase (EC 1.1.1.26), encoded by NC_011144_1_2241126_2240239 or NC_011144_1_26441_27406.
- ATP + Glycerate -> H+ + ADP + 2-Phospho-D-glycerate in the cytosol. ATP:(R)-glycerate 2-phosphotransferase (EC 2.7.1.165), no gene assigned.
- Glycolate + Ubiquinone-8 -> Glyoxalate + Ubiquinol-8 in the cytosol. Glycolate oxidase (EC 1.1.99.14), encoded by NC_011144_1_3441906_3440689 and NC_011144_1_3444520_3443075.
- H+ + FAD + Glycolate -> Glyoxalate + FADH2 in the cytosol. Glycolate:(FAD) 2-oxidoreductase (EC 1.1.99.14), encoded by NC_011144_1_3441906_3440689 and NC_011144_1_3444520_3443075.
- H2O + Glycine + 5-10-Methylenetetrahydrofolate <-> L-Serine + Tetrahydrofolate in the cytosol. 5,10-Methylenetetrahydrofolate:glycine hydroxymethyltransferase (EC 2.1.2.1), encoded by NC_011144_1_1880385_1879099.
- L-Serine + H4MPT -> H2O + Glycine + 5,10-Methylenetetrahydromethanopterin in the cytosol. 5,10-methylenetetrahydromethanopterin:glycine hydroxymethyltransferase (EC 2.1.2.1), encoded by NC_011144_1_1880385_1879099. Closed in the default model.